2-Acyl-sn-glycero-3-phosphoethanolamine (N-C16:0) metabolism (SMP0680694)

Organism: Pseudomonas fluorescens
Category: Metabolite Pathway / Metabolic
Propagated by homology from SMP0653518

Description
The metabolism of 1-Acyl-sn-glycero-3-phosphoethanolamine compounds represents a tightly coordinated sequence of biosynthetic and degradative processes that connect lipid metabolism with central carbon pathways such as glycolysis. The pathway typically begins with the formation of glycerol 3-phosphate, generated through the NADPH-dependent reduction of dihydroxyacetone phosphate (DHAP) by glycerol-3-phosphate dehydrogenase, linking the lipid pathway to glycolytic intermediates. This glycerol 3-phosphate then serves as a foundational scaffold for phospholipid biosynthesis. In the first acylation step, glycerol-3-phosphate acyltransferase transfers an acyl group from a corresponding acyl-CoA (such as lauroyl-, myristoyl-, or palmitoyl-CoA) to the sn-1 position, producing a lysophosphatidic acid (LysoPA) species. A second acyl chain, typically unsaturated, is added at the sn-2 position by 1-acylglycerol-3-phosphate O-acyltransferase, forming a fully acylated phosphatidic acid (PA). This PA is then activated by CDP-diglyceride synthetase using cytidine triphosphate (CTP) to yield CDP-diacylglycerol (CDP-DG), a key intermediate in the biosynthesis of phospholipids. Through the action of phosphatidylserine synthase, L-serine is incorporated to form phosphatidylserine (PS), which is subsequently decarboxylated by phosphatidylserine decarboxylase to produce phosphatidylethanolamine (PE). This PE can then undergo N-acylation of its ethanolamine headgroup, catalyzed by phospholipase A1, which transfers an additional acyl group (often saturated) from an acyl-CoA to form 1-Acyl-sn-glycero-3-phosphoethanolamine (N-acyl-PE). At this point, the N-acyl-PE molecule may function as a membrane-associated signaling or structural lipid. However, it can also be routed back into central metabolism. Glycerophosphoryl diester phosphodiesterase hydrolyzes the compound to yield 1-acyl-sn-glycerol 3-phosphate, ethanolamine, and a proton. The liberated ethanolamine is further catabolized by ethanolamine ammonia-lyase, which converts it into acetaldehyde and ammonia. Acetaldehyde is then oxidized by acetaldehyde dehydrogenase in the presence of NAD⁺ and Coenzyme A to form acetyl-CoA, a core metabolic intermediate that feeds directly into the TCA cycle or glycolysis via the acetyl-CoA.